One subsystem of SRR9220488.asm1 (Gibbons-Lab/2021_microbiome_course_data), a genome-scale metabolic model of an organism or community that the file does not name: 5 reactions and 2 genes.
The model file names no subsystems; reactions are grouped by the subsystem or pathway that their identifiers have in BiGG, VMH, KEGG or MetaCyc, so a group may be only a fragment of its pathway.

1. Beta ureidopropionase
   3-Ureidoisobutyrate + H2O + 2 H+ => L-3-Amino-isobutanoate + CO2 + Ammonium  (cytosol)

2. Urate oxidase, EC 1.7.3.3
   H2O + O2 + Urate => 5-Hydroxyisourate + Hydrogen peroxide + H+  (cytosol)
   Genes: k141_209_27

3. Hydroxyisourate hydrolase, EC 3.5.2.17
   5-Hydroxyisourate + H2O <=> 5-Hydroxy-2-oxo-4-ureido-2,5-dihydro-1H-imidazole-5-carboxylate  (cytosol)
   Genes: k141_83_62

4. 2 oxo 4 hydroxy 4 carboxy 5 ureidoimidazoline decarboxylase  alltn R producing
   5-Hydroxy-2-oxo-4-ureido-2,5-dihydro-1H-imidazole-5-carboxylate + H+ => Allantoin + CO2  (cytosol)
   Genes: none (spontaneous)

5. Allantoin racemase
   Allantoin (alltn__R_c) <=> Allantoin (alltn_c)  (cytosol)

Subsystem: Alternate Carbon and Nitrogen source, Nucleotide Metabolism